One subsystem of AGORA2 Enterococcus faecalis B1719, a genome-scale metabolic model of Enterococcus faecalis B1719, version 2.01: 7 reactions and 9 genes.

reaction | equation | compartment | EC | gene rule | PMID
L-arabinitol:NADP oxidoreductase | L-arabinitol + NADP+ ⇌ L-arabinose + H+ + NADPH | cytosol | 1.1.1.21 | S9I_RS09600 or S9I_RS07090 | -
D-mannonate hydrolyase | D-Mannonate → 2-Dehydro-3-deoxy-D-gluconate + H2O | cytosol | 4.2.1.8 | S9I_RS19060 | -
2-dehydro-3-deoxygluconokinase | 2-Dehydro-3-deoxy-D-gluconate + ATP → 2-Dehydro-3-deoxy-D-gluconate 6-phosphate + ADP + H+ | cytosol | 2.7.1.178, 2.7.1.45 | S9I_RS06175 or S9I_RS15015 | -
L-ribulose-5-phosphate 3-epimerase | L-Ribulose 5-phosphate ⇌ L-Xylulose 5-phosphate | cytosol | 5.1.3.22, 5.-.-.- | 1157350.3.2961_38.peg | -
L-ribulose-phosphate 4-epimerase | L-Ribulose 5-phosphate ⇌ D-xylulose 5-phosphate(2-) | cytosol | 5.1.3.4 | S9I_RS09570 | -
Rhamnulokinase | ATP + L-xylulose ⇌ ADP + H+ + L-Xylulose 1-phosphate | cytosol | 2.7.1.5 | S9I_RS06215 | -
xylose isomerase | aldehydo-D-xylose ⇌ D-xylulose | cytosol | 5.3.1.5 | S9I_RS06725 | -

Subsystem: Pentose and glucuronate interconversions